Membrane Lipid Metabolism in an organism or community that the file does not name
Subsystem of 1350 (emmaatlls/git_repository_emma), a genome-scale metabolic model of an organism or community that the file does not name. It holds 47 reactions and 18 genes.
The model file names no subsystems; reactions are grouped by the subsystem or pathway that their identifiers have in BiGG, VMH, KEGG or MetaCyc, so a group may be only a fragment of its pathway.

1. 3-cis-2-trans-enoyl-CoA isomerase (CTECOAI6), EC 5.3.3.8
   Tetradecenoyl-CoA (n-C14:1CoA) <=> Trans-Tetradec-2-enoyl-CoA  (cytosol)
   Genes: PHODBB_00433 or PHODBB_01225

2. 3-hydroxyacyl-CoA dehydratase (3-hydroxytetradecanoyl-CoA) (ECOAH6), EC 4.2.1.17, 4.2.1.74
   (S)-3-Hydroxytetradecanoyl-CoA <=> H2O + Trans-Tetradec-2-enoyl-CoA  (cytosol)
   Genes: PHODBB_00433 or PHODBB_01225 or PHODBB_02615

3. 3-cis-2-trans-enoyl-CoA isomerase (CTECOAI7), EC 5.3.3.8
   Hexadecenoyl-CoA (n-C16:1CoA) <=> Trans-Hexadec-2-enoyl-CoA  (cytosol)
   Genes: PHODBB_00433 or PHODBB_01225

4. 3-hydroxyacyl-CoA dehydratase (3-hydroxyhexadecanoyl-CoA) (ECOAH7), EC 4.2.1.17, 4.2.1.74
   (S)-3-Hydroxyhexadecanoyl-CoA <=> H2O + Trans-Hexadec-2-enoyl-CoA  (cytosol)
   Genes: PHODBB_00433 or PHODBB_01225 or PHODBB_02615

5. 3-cis-2-trans-enoyl-CoA isomerase (CTECOAI8), EC 5.3.3.8
   Octadecenoyl-CoA (n-C18:1CoA) <=> Trans-Octadec-2-enoyl-CoA  (cytosol)
   Genes: PHODBB_00433 or PHODBB_01225

6. 3-hydroxyacyl-CoA dehydratase (3-hydroxyoctadecanoyl-CoA) (ECOAH8), EC 4.2.1.134, 4.2.1.17
   (S)-3-Hydroxyoctadecanoyl-CoA <=> H2O + Trans-Octadec-2-enoyl-CoA  (cytosol)
   Genes: PHODBB_00433 or PHODBB_01225 or PHODBB_02615

7. 3-ketoacyl-CoA thiolase (ACACT10)
   3-Oxododecanoyl-CoA + CoA => Acetyl-CoA + Decanoyl-CoA (n-C10:0CoA)  (cytosol)
   Genes: PHODBB_00434

8. Acetyl-CoA C-acetyltransferase (ACACT1r), EC 2.3.1.9
   2 Acetyl-CoA <=> Acetoacetyl-CoA + CoA  (cytosol)
   Genes: PHODBB_00434 or PHODBB_00750 or PHODBB_01212 or PHODBB_02610 or PHODBB_02717

9. 3-hydroxyacyl-CoA dehydrogenase (acetoacetyl-CoA) (HACD1), EC 1.1.1.35
   Acetoacetyl-CoA + H+ + NADH <=> (S)-3-Hydroxybutanoyl-CoA + NAD+  (cytosol)
   Genes: PHODBB_00433 or PHODBB_00725 or PHODBB_01214 or PHODBB_02539

10. 3-hydroxyacyl-CoA dehydratase (3-hydroxybutanoyl-CoA) (ECOAH1), EC 4.2.1.150, 4.2.1.17, 4.2.1.55
   (S)-3-Hydroxybutanoyl-CoA <=> Crotonoyl-CoA + H2O  (cytosol)
   Genes: PHODBB_00433 or PHODBB_01225 or PHODBB_02615

11. 3-hydroxyacyl-CoA dehydrogenase (acetoacetyl-CoA) (HACD1i), EC 1.1.1.35
   (S)-3-Hydroxybutanoyl-CoA + NAD+ => Acetoacetyl-CoA + H+ + NADH  (cytosol)
   Genes: PHODBB_00433 or PHODBB_01214 or PHODBB_02685

12. 3-ketoacyl-CoA thiolase (KAT1), EC 2.3.1.9
   Acetoacetyl-CoA + CoA => 2 Acetyl-CoA  (cytosol)
   Genes: PHODBB_00434

13. Acetyl-CoA C-acyltransferase (butanoyl-CoA) (r) (ACACT2r), EC 2.3.1.16, 2.3.1.9
   Acetyl-CoA + Butanoyl-CoA <=> 3-Oxohexanoyl-CoA + CoA  (cytosol)
   Genes: PHODBB_00434

14. 3-ketoacyl-CoA thiolase (ACACT11)
   3-Oxohexanoyl-CoA + CoA => Acetyl-CoA + Butanoyl-CoA  (cytosol)
   Genes: PHODBB_00434

15. Acetyl-CoA C-acyltransferase (hexanoyl-CoA) (r) (ACACT3r), EC 2.3.1.9
   Acetyl-CoA + Hexanoyl-CoA (n-C6:0CoA) <=> 3-Oxooctanoyl-CoA + CoA  (cytosol)
   Genes: PHODBB_00434

16. 3-ketoacyl-CoA thiolase (ACACT8)
   3-Oxooctanoyl-CoA + CoA => Acetyl-CoA + Hexanoyl-CoA (n-C6:0CoA)  (cytosol)
   Genes: PHODBB_00434

17. Acetyl-CoA C-acyltransferase (octanoyl-CoA) (r) (ACACT4r), EC 2.3.1.16, 2.3.1.9
   Acetyl-CoA + Octanoyl-CoA (n-C8:0CoA) <=> 3-Oxodecanoyl-CoA + CoA  (cytosol)
   Genes: PHODBB_00434

18. 3-ketoacyl-CoA thiolase (ACACT13)
   3-Oxodecanoyl-CoA + CoA => Acetyl-CoA + Octanoyl-CoA (n-C8:0CoA)  (cytosol)
   Genes: PHODBB_00434

19. Acetyl-CoA C-acyltransferase (decanoyl-CoA) (r) (ACACT5r), EC 2.3.1.9
   Acetyl-CoA + Decanoyl-CoA (n-C10:0CoA) <=> 3-Oxododecanoyl-CoA + CoA  (cytosol)
   Genes: PHODBB_00434

20. 3-hydroxyacyl-CoA dehydrogenase (3-oxododecanoyl-CoA) (HACD5), EC 1.1.1.211, 1.1.1.35
   3-Oxododecanoyl-CoA + H+ + NADH <=> (S)-3-Hydroxydodecanoyl-CoA + NAD+  (cytosol)
   Genes: PHODBB_00433 or PHODBB_00725 or PHODBB_01214

21. 3-hydroxyacyl-CoA dehydratase (3-hydroxydodecanoyl-CoA) (ECOAH5), EC 4.2.1.17, 4.2.1.74
   (S)-3-Hydroxydodecanoyl-CoA <=> Trans-Dodec-2-enoyl-CoA + H2O  (cytosol)
   Genes: PHODBB_00433 or PHODBB_01225 or PHODBB_02615

22. 3-hydroxyacyl-CoA dehydrogenase (3-oxododecanoyl-CoA) (HACD5i), EC 1.1.1.211, 1.1.1.35
   (S)-3-Hydroxydodecanoyl-CoA + NAD+ => 3-Oxododecanoyl-CoA + H+ + NADH  (cytosol)
   Genes: PHODBB_00433 or PHODBB_02685

23. Acetyl-CoA C-acyltransferase (dodecanoyl-CoA) (r) (ACACT6r), EC 2.3.1.16, 2.3.1.9
   Acetyl-CoA + Dodecanoyl-CoA (n-C12:0CoA) <=> 3-Oxotetradecanoyl-CoA + CoA  (cytosol)
   Genes: PHODBB_00434

24. 3-ketoacyl-CoA thiolase (ACACT9)
   3-Oxotetradecanoyl-CoA + CoA => Acetyl-CoA + Dodecanoyl-CoA (n-C12:0CoA)  (cytosol)
   Genes: PHODBB_00434

25. Acetyl-CoA C-acyltransferase (tetradecanoyl-CoA) (r) (ACACT7r), EC 2.3.1.155, 2.3.1.16, 2.3.1.9
   Acetyl-CoA + Tetradecanoyl-CoA (n-C14:0CoA) <=> 3-Oxohexadecanoyl-CoA + CoA  (cytosol)
   Genes: PHODBB_00434

26. 3-ketoacyl-CoA thiolase (ACACT12)
   3-Oxohexadecanoyl-CoA + CoA => Acetyl-CoA + Tetradecanoyl-CoA (n-C14:0CoA)  (cytosol)
   Genes: PHODBB_00434

27. Acetyl-CoA acyltransferase (hexadecanoyl-CoA), (r) (ACACT8r)
   3-Oxooctadecanoyl-CoA + CoA <=> Acetyl-CoA + Palmitoyl-CoA (n-C16:0CoA)  (cytosol)
   Genes: PHODBB_00434

28. Acetyl-CoA carboxylase (ACCOAC), EC 6.4.1.2
   Acetyl-CoA + ATP + Bicarbonate => ADP + H+ + Malonyl CoA + Phosphate  (cytosol)
   Genes: PHODBB_00590 or PHODBB_02720 or PHODBB_03337 or PHODBB_03345 or (PHODBB_00590 and PHODBB_02720) or (PHODBB_02720 and PHODBB_02721)

29. Acetyl-CoA:oxalate CoA-transferase (ACOXT)
   Acetyl-CoA + Oxalate <=> Acetate + Oxalyl-CoA  (cytosol)
   Genes: PHODBB_01284

30. Acetyl-CoA C-acyltransferase (3-oxovaleryl-CoA) (VCACT)
   Acetyl-CoA + Propanoyl-CoA <=> 3-Ocopentanoyl-CoA + CoA  (cytosol)
   Genes: PHODBB_00434

31. 3-hydroxyacyl-CoA dehydrogenase (3-hydroxyacyl-CoA dehydrogenase (3-oxovaleryl-CoA)) (HVCD)
   3-Ocopentanoyl-CoA + H+ + NADH <=> 3-Hydroxypentoyl-CoA + NAD+  (cytosol)
   Genes: PHODBB_00433 or PHODBB_00725 or PHODBB_01214 or PHODBB_02685

32. 3-hydroxyacyl-CoA dehydratase (3-hydroxypentanoyl-CoA) (VECOAH)
   3-Hydroxypentoyl-CoA <=> H2O + Pent-2-enoyl-CoA  (cytosol)
   Genes: PHODBB_00433 or PHODBB_01225 or PHODBB_02615

33. 3-hydroxyacyl-CoA dehydrogenase (3-oxohexadecanoyl-CoA) (HACD7), EC 1.1.1.211, 1.1.1.35
   3-Oxohexadecanoyl-CoA + H+ + NADH <=> (S)-3-Hydroxyhexadecanoyl-CoA + NAD+  (cytosol)
   Genes: PHODBB_00433 or PHODBB_00725 or PHODBB_01214

34. 3-hydroxyacyl-CoA dehydrogenase (3-oxohexadecanoyl-CoA) (HACD7i), EC 1.1.1.211, 1.1.1.35
   (S)-3-Hydroxyhexadecanoyl-CoA + NAD+ => 3-Oxohexadecanoyl-CoA + H+ + NADH  (cytosol)
   Genes: PHODBB_00433 or PHODBB_02685

35. 3-hydroxyacyl-CoA dehydrogenase (3-oxotetradecanoyl-CoA) (HACD6), EC 1.1.1.211, 1.1.1.35
   3-Oxotetradecanoyl-CoA + H+ + NADH <=> (S)-3-Hydroxytetradecanoyl-CoA + NAD+  (cytosol)
   Genes: PHODBB_00433 or PHODBB_00725 or PHODBB_01214

36. 3-hydroxyacyl-CoA dehydrogenase (3-oxotetradecanoyl-CoA) (HACD6i), EC 1.1.1.211, 1.1.1.35
   (S)-3-Hydroxytetradecanoyl-CoA + NAD+ => 3-Oxotetradecanoyl-CoA + H+ + NADH  (cytosol)
   Genes: PHODBB_00433 or PHODBB_02685

37. 3-hydroxyacyl-CoA dehydrogenase (3-oxodecanoyl-CoA) (HACD4), EC 1.1.1.211, 1.1.1.35
   3-Oxodecanoyl-CoA + H+ + NADH <=> (S)-3-Hydroxydecanoyl-CoA + NAD+  (cytosol)
   Genes: PHODBB_00433 or PHODBB_00725 or PHODBB_01214

38. 3-hydroxyacyl-CoA dehydratase (3-hydroxydecanoyl-CoA) (ECOAH4), EC 4.2.1.17, 4.2.1.74
   (S)-3-Hydroxydecanoyl-CoA <=> Trans-Dec-2-enoyl-CoA + H2O  (cytosol)
   Genes: PHODBB_00433 or PHODBB_01225 or PHODBB_02615

39. 3-hydroxyacyl-CoA dehydrogenase (3-oxodecanoyl-CoA) (HACD4i), EC 1.1.1.211, 1.1.1.35
   (S)-3-Hydroxydecanoyl-CoA + NAD+ => 3-Oxodecanoyl-CoA + H+ + NADH  (cytosol)
   Genes: PHODBB_00433 or PHODBB_02685

40. 3-hydroxyacyl-CoA dehydrogenase (3-oxooctanoyl-CoA) (HACD3), EC 1.1.1.211, 1.1.1.35
   3-Oxooctanoyl-CoA + H+ + NADH <=> (S)-3-Hydroxyoctanoyl-CoA + NAD+  (cytosol)
   Genes: PHODBB_00433 or PHODBB_00725 or PHODBB_01214

41. 3-hydroxyacyl-CoA dehydratase (3-hydroxyoctanoyl-CoA) (ECOAH3), EC 4.2.1.17, 4.2.1.74
   (S)-3-Hydroxyoctanoyl-CoA <=> H2O + Trans-Oct-2-enoyl-CoA  (cytosol)
   Genes: PHODBB_00433 or PHODBB_01225 or PHODBB_02615

42. 3-hydroxyacyl-CoA dehydrogenase (3-oxooctanoyl-CoA) (HACD3i), EC 1.1.1.211, 1.1.1.35
   (S)-3-Hydroxyoctanoyl-CoA + NAD+ => 3-Oxooctanoyl-CoA + H+ + NADH  (cytosol)
   Genes: PHODBB_00433 or PHODBB_02685

43. 3-hydroxyacyl-CoA dehydrogenase (3-oxohexanoyl-CoA) (HACD2), EC 1.1.1.211, 1.1.1.35
   3-Oxohexanoyl-CoA + H+ + NADH <=> (S)-3-Hydroxyhexanoyl-CoA + NAD+  (cytosol)
   Genes: PHODBB_00433 or PHODBB_00725 or PHODBB_01214

44. 3-hydroxyacyl-CoA dehydratase (3-hydroxyhexanoyl-CoA) (ECOAH2), EC 4.2.1.17, 4.2.1.74
   (S)-3-Hydroxyhexanoyl-CoA <=> H2O + Trans-Hex-2-enoyl-CoA  (cytosol)
   Genes: PHODBB_00433 or PHODBB_01225 or PHODBB_02615

45. 3-hydroxyacyl-CoA dehydrogenase (3-oxohexanoyl-CoA) (HACD2i), EC 1.1.1.211, 1.1.1.35
   (S)-3-Hydroxyhexanoyl-CoA + NAD+ => 3-Oxohexanoyl-CoA + H+ + NADH  (cytosol)
   Genes: PHODBB_00433 or PHODBB_02685

46. 3-hydroxyacyl-CoA dehydrogenase (3-oxooctadecanoyl-CoA), peroxisomal (HACD8), EC 1.1.1.35
   3-Oxooctadecanoyl-CoA + H+ + NADH <=> (S)-3-Hydroxyoctadecanoyl-CoA + NAD+  (cytosol)
   Genes: PHODBB_00433 or PHODBB_00725 or PHODBB_01214

47. 3-hydroxyacyl-CoA dehydrogenase (3-oxooctadecanoyl-CoA) (HACD8i), EC 1.1.1.35
   (S)-3-Hydroxyoctadecanoyl-CoA + NAD+ => 3-Oxooctadecanoyl-CoA + H+ + NADH  (cytosol)
   Genes: PHODBB_00433 or PHODBB_02615